Nucleotide excision repair - Vibrio cholerae O1 2010EL-1786
KEGG pathway vce03420
Organism: Vibrio cholerae O1 2010EL-1786 (Prokaryotes > Bacteria > other Gammaproteobacteria > Vibrio)
Projected from a reference pathway through KEGG orthologs, so not all of it need apply to this organism.
Only part of this genome's gene assignments is listed here.
Class: Genetic Information Processing > Replication and repair

Nucleotide excision repair (NER) is a mechanism to recognize and repair bulky DNA damage caused by compounds, environmental carcinogens, and exposure to UV-light. In humans hereditary defects in the NER pathway are linked to at least three diseases: xeroderma pigmentosum (XP), Cockayne syndrome (CS), and trichothiodystrophy (TTD). The repair of damaged DNA involves at least 30 polypeptides within two different sub-pathways of NER known as transcription-coupled repair (TCR-NER) and global genome repair (GGR-NER). TCR refers to the expedited repair of lesions located in the actively transcribed strand of genes by RNA polymerase II (RNAP II). In GGR-NER the first step of damage recognition involves XPC-hHR23B complex together with XPE complex (in prokaryotes, uvrAB complex). The following steps of GGR-NER and TCR-NER are similar.

Genes:
* ligA (Vch1786_I0475): DNA ligase (NAD+) [K01972; EC 6.5.1.2]
* uvrD (Vch1786_I2473): ATP-dependent DNA helicase UvrD/PcrA/SRS2 [K03657; EC 5.6.2.4]
* uvrA (Vch1786_I2704): excinuclease ABC subunit A [K03701]
* uvrB (Vch1786_I0524): excinuclease ABC subunit B [K03702]
* uvrC (Vch1786_I0718): excinuclease ABC subunit C [K03703]
* Vch1786_I1377: transcription-repair coupling factor (superfamily II helicase) [K03723; EC 5.6.2.4]
